Pathway: Arginine and proline metabolism - Geobacter sp. SVR
KEGG pathway gev00330
Organism: Geobacter sp. SVR (Prokaryotes > Bacteria > Thermodesulfobacteriota > Geobacter)
Projected from a reference pathway through KEGG orthologs, so not all of it need apply to this organism.
Class: Metabolism > Amino acid metabolism

Proline biosynthesis, glutamate => proline (module M00015, complete in this genome):
1. L-Glutamate => L-Glutamyl 5-phosphate. ATP + L-Glutamate <=> ADP + L-Glutamyl 5-phosphate (R00239, EC 2.7.2.11). Catalysed by glutamate 5-kinase: proB (GSVR_08980).
2. L-Glutamyl 5-phosphate => L-Glutamate 5-semialdehyde. L-Glutamate 5-semialdehyde + Orthophosphate + NADP+ <=> L-Glutamyl 5-phosphate + NADPH + H+ (R03313, EC 1.2.1.41). Catalysed by glutamate-5-semialdehyde dehydrogenase: proA (GSVR_40390).
3. L-Glutamate 5-semialdehyde <=> (S)-1-Pyrroline-5-carboxylate. L-Glutamate 5-semialdehyde <=> (S)-1-Pyrroline-5-carboxylate + H2O (R03314). Non-enzymatic.
4. (S)-1-Pyrroline-5-carboxylate <=> L-Proline. L-Proline + NADP+ <=> (S)-1-Pyrroline-5-carboxylate + NADPH + H+ (R01251, EC 1.5.1.2). Catalysed by pyrroline-5-carboxylate reductase: proC (GSVR_35550).

Proline degradation, proline => glutamate (module M00970, complete in this genome):
1. L-Proline => (S)-1-Pyrroline-5-carboxylate. L-Proline + Quinone <=> (S)-1-Pyrroline-5-carboxylate + Hydroquinone (R01253, EC 1.5.5.2). Catalysed by RHH-type transcriptional regulator, proline utilization regulon repressor / proline dehydrogenase / delta 1-pyrroline-5-carboxylate dehydrogenase: putA (GSVR_11320).
2. (S)-1-Pyrroline-5-carboxylate <=> L-Glutamate 5-semialdehyde. L-Glutamate 5-semialdehyde <=> (S)-1-Pyrroline-5-carboxylate + H2O (R03314). Non-enzymatic.
3. L-Glutamate 5-semialdehyde => L-Glutamate. L-Glutamate 5-semialdehyde + NADP+ + H2O <=> L-Glutamate + NADPH + H+ (R13148, EC 1.2.1.88). Catalysed by RHH-type transcriptional regulator, proline utilization regulon repressor / proline dehydrogenase / delta 1-pyrroline-5-carboxylate dehydrogenase: putA.

Further reactions:
- L-Arginine => Agmatine. L-Arginine <=> Agmatine + CO2 (R00566, EC 4.1.1.19). Catalysed by arginine decarboxylase: speA (GSVR_34220).
- (S)-1-Pyrroline-5-carboxylate <=> L-Proline. L-Proline + NAD+ <=> (S)-1-Pyrroline-5-carboxylate + NADH + H+ (R01248, EC 1.5.1.2). Catalysed by pyrroline-5-carboxylate reductase: proC.
- L-Arginine => L-Ornithine. L-Arginine + H2O <=> L-Ornithine + Urea (R00551, EC 3.5.3.1). Catalysed by arginase: GSVR_41740.
- Agmatine => N-Carbamoylputrescine. Agmatine + H2O <=> N-Carbamoylputrescine + Ammonia (R01416, EC 3.5.3.12). Catalysed by agmatine deiminase: aguA (GSVR_14500).
- N-Carbamoylputrescine => Putrescine. N-Carbamoylputrescine + H2O <=> Putrescine + CO2 + Ammonia (R01152, EC 3.5.1.53). Catalysed by N-carbamoylputrescine amidase: aguB (GSVR_14510).
- Agmatine => N1-[(S)-3-amino-3-carboxypropyl]agmatine. N1-[(S)-3-amino-3-carboxypropyl]agmatine + NADP+ + H2O <=> Agmatine + L-Aspartate 4-semialdehyde + NADPH + H+ (R13291, EC 1.5.1.55). Catalysed by carboxyaminopropylagmatine dehydrogenase: GSVR_34230.
- N1-[(S)-3-amino-3-carboxypropyl]agmatine => N1-(3-Aminopropyl)agmatine. N1-[(S)-3-amino-3-carboxypropyl]agmatine <=> N1-(3-Aminopropyl)agmatine + CO2 (R13284, EC 4.1.1.127). Catalysed by carboxyaminopropylagmatine decarboxylase: nspC (GSVR_34240).
- Creatinine <=> Creatine. Creatinine + H2O <=> Creatine (R01884, EC 3.5.2.10). Catalysed by creatinine amidohydrolase: GSVR_23150.
- L-Glutamate 5-semialdehyde => L-Glutamate. L-Glutamate 5-semialdehyde + NAD+ + H2O <=> L-Glutamate + NADH + H+ (R00245, EC 1.2.1.88). Catalysed by RHH-type transcriptional regulator, proline utilization regulon repressor / proline dehydrogenase / delta 1-pyrroline-5-carboxylate dehydrogenase: putA.
- (S)-1-Pyrroline-5-carboxylate => L-Glutamate. (S)-1-Pyrroline-5-carboxylate + NAD+ + 2 H2O <=> L-Glutamate + NADH + H+ (R00707, EC 1.2.1.88). Catalysed by RHH-type transcriptional regulator, proline utilization regulon repressor / proline dehydrogenase / delta 1-pyrroline-5-carboxylate dehydrogenase: putA.
- L-1-Pyrroline-3-hydroxy-5-carboxylate => Hydroxyproline. Hydroxyproline + NAD+ <=> L-1-Pyrroline-3-hydroxy-5-carboxylate + NADH + H+ (R03291, EC 1.5.1.2). Catalysed by pyrroline-5-carboxylate reductase: proC.
- Hydroxyproline => (S)-1-Pyrroline-5-carboxylate. Hydroxyproline <=> (S)-1-Pyrroline-5-carboxylate + H2O (R11819, EC 4.2.1.172). Catalysed by trans-4-hydroxy-L-proline dehydratase: GSVR_10040.
- L-1-Pyrroline-3-hydroxy-5-carboxylate => Hydroxyproline. Hydroxyproline + NADP+ <=> L-1-Pyrroline-3-hydroxy-5-carboxylate + NADPH + H+ (R03293, EC 1.5.1.2). Catalysed by pyrroline-5-carboxylate reductase: proC.
- L-4-Hydroxyglutamate semialdehyde => L-erythro-4-Hydroxyglutamate. L-erythro-4-Hydroxyglutamate + NADH + H+ <=> L-4-Hydroxyglutamate semialdehyde + NAD+ + H2O (R05051, EC 1.2.1.88). Catalysed by RHH-type transcriptional regulator, proline utilization regulon repressor / proline dehydrogenase / delta 1-pyrroline-5-carboxylate dehydrogenase: putA.
- L-erythro-4-Hydroxyglutamate => (4R)-4-Hydroxy-2-oxoglutarate. L-erythro-4-Hydroxyglutamate + 2-Oxoglutarate <=> (4R)-4-Hydroxy-2-oxoglutarate + L-Glutamate (R05052, EC 2.6.1.1). Catalysed by aspartate aminotransferase: GSVR_14550.
- L-1-Pyrroline-3-hydroxy-5-carboxylate => L-erythro-4-Hydroxyglutamate. L-1-Pyrroline-3-hydroxy-5-carboxylate + NAD+ + 2 H2O <=> L-erythro-4-Hydroxyglutamate + NADH + H+ (R04444, EC 1.2.1.88). Catalysed by RHH-type transcriptional regulator, proline utilization regulon repressor / proline dehydrogenase / delta 1-pyrroline-5-carboxylate dehydrogenase: putA.
- L-1-Pyrroline-3-hydroxy-5-carboxylate => L-erythro-4-Hydroxyglutamate. L-1-Pyrroline-3-hydroxy-5-carboxylate + NADP+ + 2 H2O <=> L-erythro-4-Hydroxyglutamate + NADPH + H+ (R04445, EC 1.2.1.88). Catalysed by RHH-type transcriptional regulator, proline utilization regulon repressor / proline dehydrogenase / delta 1-pyrroline-5-carboxylate dehydrogenase: putA.

Other genes on the map:
- speB (GSVR_27220): (GenBank) agmatinase [K25365; EC 3.5.3.7, 3.5.3.10]
- GSVR_41750: hypothetical protein [K28013; EC 4.3.1.12]

Modules complete in this genome:
- Proline biosynthesis, glutamate => proline (M00015)
- Proline degradation, proline => glutamate (M00970)
